SRR9274896.asm1 (Gibbons-Lab/2021_microbiome_course_data): Anaplerotic Reactions
Organism: an organism or community that the file does not name
5 reactions and 4 genes.
The model file names no subsystems; reactions are grouped by the subsystem or pathway that their identifiers have in BiGG, VMH, KEGG or MetaCyc, so a group may be only a fragment of its pathway.

reaction | equation | compartment | EC | gene rule | PMID
Malic enzyme (NAD) | L-Malate + NAD+ → CO2 + NADH + Pyruvate | cytosol | 1.1.1.38, 1.1.1.39 | k141_956_9 | -
Malic enzyme (NADP) | L-Malate + NADP+ → CO2 + NADPH + Pyruvate | cytosol | 1.1.1.40 | k141_956_9 | -
Inorganic diphosphatase | H2O + Diphosphate → H+ + 2 Phosphate | cytosol | 3.6.1.1 | k141_1029_3 or k141_1266_4 | -
Inorganic triphosphatase | H2O + Inorganic triphosphate → H+ + Phosphate + Diphosphate | cytosol | 3.6.1.25 | k141_1266_4 | -
Phosphoenolpyruvate carboxykinase | ATP + Oxaloacetate → ADP + CO2 + Phosphoenolpyruvate | cytosol | 4.1.1.49 | k141_1687_1 | -

Genes: k141_956_9, k141_1029_3, k141_1266_4, k141_1687_1